Glycine and Serine Metabolism in an organism or community that the file does not name
Subsystem of SRR9206484.asm1 (Gibbons-Lab/2021_microbiome_course_data), a genome-scale metabolic model of an organism or community that the file does not name. It holds 12 reactions and 16 genes.
The model file names no subsystems; reactions are grouped by the subsystem or pathway that their identifiers have in BiGG, VMH, KEGG or MetaCyc, so a group may be only a fragment of its pathway.

1. D-serine dehydrogenase (DSERDHr)
   Nicotinamide adenine dinucleotide phosphate + D-Serine ⇌ 2-Aminomalonate semialdehyde + H+ + Nicotinamide adenine dinucleotide phosphate - reduced  (cytosol)
   Genes: k141_44_24
   Rhea 30107, 30108; MetaNetX MNXR97797

2. L-serine dehydrogenase (LSERDHr), EC 1.1.1.276
   Nicotinamide adenine dinucleotide phosphate + L-Serine ⇌ 2-Aminomalonate semialdehyde + H+ + Nicotinamide adenine dinucleotide phosphate - reduced  (cytosol)
   Genes: k141_44_24
   Rhea 21596, 21597; KEGG R06126; MetaNetX MNXR101242

3. Glycerate kinase (GLYCK2), EC 2.7.1.165, 2.7.1.31
   ATP + (R)-Glycerate → D-Glycerate 2-phosphate + ADP + H+  (cytosol)
   Genes: k141_19_48
   Rhea 27377, 27378; KEGG R08572; MetaNetX MNXR100329

4. Homoserine dehydrogenase  NADH   irreversible (HSDxi), EC 1.1.1.3
   L-Aspartate 4-semialdehyde + H+ + Nicotinamide adenine dinucleotide - reduced → L-Homoserine + Nicotinamide adenine dinucleotide  (cytosol)
   Genes: k141_74_12
   Rhea 15757, 15758; KEGG R01773; MetaNetX MNXR100735

5. Phosphoglycerate dehydrogenase (PGCD), EC 1.1.1.95
   3-Phospho-D-glycerate + Nicotinamide adenine dinucleotide → 3-Phosphohydroxypyruvate + H+ + Nicotinamide adenine dinucleotide - reduced  (cytosol)
   Genes: k141_152_16 or k141_19_10 or k141_19_34 or k141_39_7 or (k141_19_10 and k141_39_7)
   Rhea 12641, 12642; KEGG R01513; MetaNetX MNXR102527

6. Phosphoserine transaminase (PSERT), EC 2.6.1.52
   3-Phosphohydroxypyruvate + L-Glutamate → 2-Oxoglutarate + O-Phospho-L-serine  (cytosol)
   Genes: k141_19_33 or k141_80_19
   Rhea 14329, 14330; KEGG R04173; MetaNetX MNXR103225

7. Phosphoserine phosphatase (L-serine) (PSP_L), EC 3.1.3.3
   H2O + O-Phospho-L-serine → Phosphate + L-Serine  (cytosol)
   Genes: k141_148_35
   Rhea 21208, 21209; KEGG R00582; MetaNetX MNXR103260

8. Glycine hydroxymethyltransferase, reversible (GHMT2r), EC 2.1.2.1
   L-Serine + 5,6,7,8-Tetrahydrofolate ⇌ Glycine + H2O + 5,10-Methylenetetrahydrofolate  (cytosol)
   Genes: k141_125_6
   Rhea 15481, 15482; KEGG R00945; MetaNetX MNXR100142

9. Glycine C-acetyltransferase (GLYAT), EC 2.3.1.29, 2.3.1.37
   Acetyl-CoA + Glycine ⇌ L-2-Amino-3-oxobutanoate + Coenzyme A  (cytosol)
   Genes: k141_134_11
   Rhea 20736, 20737; KEGG R00371; MetaNetX MNXR100313

10. L-serine deaminase (SERD_L), EC 4.3.1.15, 4.3.1.17, 4.3.1.19
   L-Serine → Ammonium + Pyruvate  (cytosol)
   Genes: k141_36_20 or k141_91_33
   Rhea 19169, 19170; KEGG R00220, R00223; MetaNetX MNXR104339

11. D-serine deaminase (SERD_D), EC 4.3.1.18
   D-Serine → Ammonium + Pyruvate  (cytosol)
   Genes: k141_36_20
   Rhea 13977, 13978; KEGG R00221; MetaNetX MNXR104338

12. L-threonine dehydrogenase (THRD), EC 1.1.1.103
   Nicotinamide adenine dinucleotide + L-Threonine → L-2-Amino-3-oxobutanoate + H+ + Nicotinamide adenine dinucleotide - reduced  (cytosol)
   Genes: k141_134_12 or k141_47_61
   Rhea 13161, 13162; KEGG R01465; MetaNetX MNXR103402